YH_bin_36_pep (JianfengLiu1/Biohydrogen_GEMs_iMeta): Glutamate metabolism
Organism: an organism or community that the file does not name
7 reactions and 9 genes.
The model file names no subsystems; reactions are grouped by the subsystem or pathway that their identifiers have in BiGG, VMH, KEGG or MetaCyc, so a group may be only a fragment of its pathway.

1. Glutamine synthetase, EC 6.3.1.2
   ATP + L-Glutamate + Ammonium -> ADP + L-Glutamine + H+ + Phosphate  (cytosol)
   Genes: YH_bin_36_GM000954

2. Glutaminase, EC 1.4.1.13, 1.4.7.1, 3.5.1.2, 3.5.1.38, 4.3.3.6, 6.3.4.2, 6.3.5.2, 6.3.5.4, 6.3.5.5
   L-Glutamine + H2O -> L-Glutamate + Ammonium  (cytosol)
   Genes: YH_bin_36_GM000194 or YH_bin_36_GM000952 or YH_bin_36_GM001684

3. Glutamate Decarboxylase, EC 4.1.1.15
   L-Glutamate + H+ -> 4-Aminobutanoate + CO2  (cytosol)
   Genes: YH_bin_36_GM000580

4. Glutamate dehydrogenase  NAD, EC 1.4.1.2, 1.4.1.3, 1.4.1.4
   L-Glutamate + H2O + NAD+ <-> 2-Oxoglutarate + H+ + NADH + Ammonium  (cytosol)
   Genes: YH_bin_36_GM001850

5. Glutamate dehydrogenase (NADP), EC 1.4.1.13, 1.4.1.3, 1.4.1.4
   L-Glutamate + H2O + NADP+ <-> 2-Oxoglutarate + H+ + NADPH + Ammonium  (cytosol)
   Genes: YH_bin_36_GM001850

6. Glutamate synthase  NADH2, EC 1.4.1.14
   2-Oxoglutarate + L-Glutamine + H+ + NADH -> 2 L-Glutamate + NAD+  (cytosol)
   Genes: YH_bin_36_GM000194 or YH_bin_36_GM001034

7. Glutamate synthase (NADPH), EC 1.4.1.13
   2-Oxoglutarate + L-Glutamine + H+ + NADPH -> 2 L-Glutamate + NADP+  (cytosol)
   Genes: YH_bin_36_GM000194 or (YH_bin_36_GM000194 and YH_bin_36_GM001035) or (YH_bin_36_GM000220 and YH_bin_36_GM001035)